Phenylalanine metabolism in Saccharomyces cerevisiae S288C
Subsystem of Model Exported from COBRA Toolbox (hongzhonglu/yeast_GEM_multi_omics_analysis), a genome-scale metabolic model of Saccharomyces cerevisiae S288C. It holds 5 reactions and 9 genes.

1. aldehyde dehydrogenase (2-phenylethanol, NAD) (r_0169)
   H+ + NADH + phenylacetaldehyde => 2-phenylethanol + NAD  (cytoplasm)
   Genes: ADH5 or SFA1 or ADH1

2. aldehyde dehydrogenase (2-phenylethanol, NAD) (r_0170)
   H+ + NADH + phenylacetaldehyde => 2-phenylethanol + NAD  (cytoplasm)
   Genes: ADH4 or ADH3

3. aldehyde dehydrogenase (2-phenylethanol, NADP) (r_0171)
   H+ + NADPH + phenylacetaldehyde => 2-phenylethanol + NADP(+)  (cytoplasm)
   Genes: ADH7 or ADH6

4. aldehyde dehydrogenase (phenylacetaldehyde, NAD) (r_0185)
   H2O + NAD + phenylacetaldehyde => 2 H+ + NADH + phenylacetic acid  (cytoplasm)
   Genes: ALD3 or ALD2

5. R06790 (r_4568)
   H+ + phenylacetic acid => 4-hydroxyphenyl acetate  (cytoplasm)
   Note: metabolites observed in metabolomics data (PR #156) | MetaNetX ID curated (PR #220)